Iron uptake and metabolism in an organism or community that the file does not name
Subsystem of SRR9219983.asm1 (Gibbons-Lab/2021_microbiome_course_data), a genome-scale metabolic model of an organism or community that the file does not name. It holds 8 reactions and 5 genes.
The model file names no subsystems; reactions are grouped by the subsystem or pathway that their identifiers have in BiGG, VMH, KEGG or MetaCyc, so a group may be only a fragment of its pathway.

reaction | equation | compartment | EC | gene rule | PMID
CMCBTFtpp: Carboxymycobactin secretion  to periplasm | Carboxymycobactin T (R=8 carbon, final carbon is carboxyl group) [cytosol] + H+ [periplasm] -> Carboxymycobactin T (R=8 carbon, final carbon is carboxyl group) [periplasm] + H+ [cytosol] | several | - | - | -
CMCBTFtex: Carboxymycobactin secretion  to extracellular | Carboxymycobactin T (R=8 carbon, final carbon is carboxyl group) [periplasm] + H+ [periplasm] -> Carboxymycobactin T (R=8 carbon, final carbon is carboxyl group) [extracellular space] + H+ [cytosol] | several | - | - | -
FE3DCIT2abcpp: Iron transport from ferric dicitrate via ABC system  periplasm | ATP [cytosol] + Fe(III)dicitrate [periplasm] + H2O [cytosol] -> ADP [cytosol] + Fe(III)dicitrate [cytosol] + H+ [cytosol] + Phosphate [cytosol] | several | - | k141_21_9 or (k141_132_34 and k141_167_14) | -
FE3DCITCH: Ferric dicitrate chelation | 2 Citrate + Iron (Fe3+) <-> Fe(III)dicitrate | cytosol | - | none (spontaneous) | -
FE3PYOVD2tonex: Ferrypioverdine  Pputida specific  Ton dependent transport | Ferrypyoverdine P putida KT2440 specific [extracellular space] + H+ [periplasm] -> Ferrypyoverdine P putida KT2440 specific [periplasm] + H+ [cytosol] | several | - | - | -
FE3PYOVDDR2: Ferrypyoverdine  dissociation reduction  Pputida specific | 2 Ferrypyoverdine P putida KT2440 specific + Reduced pyrroloquinoline-quinone <-> 2 Fe2+ + 2 H+ + Pyrroloquinoline-quinone + 2 Pyoverdine P putida specific | periplasm | - | - | -
PYOVD2tex: Pyoverdine export system | ATP [cytosol] + H2O [cytosol] + Pyoverdine P putida specific [periplasm] -> ADP [cytosol] + H+ [cytosol] + Phosphate [cytosol] + Pyoverdine P putida specific [extracellular space] | several | - | k141_133_33 and k141_85_10 | -
FE3PYOVDL2: Ferripyoverdine complex formation  P putida KT2440 specific | Iron (Fe3+) + Pyoverdine P putida specific <-> Ferrypyoverdine P putida KT2440 specific | extracellular space | - | none (spontaneous) | -

Genes: k141_21_9, k141_132_34, k141_167_14, k141_133_33, k141_85_10